One subsystem of Path2Models BMID000000141044, a genome-scale metabolic model of Acetobacter pasteurianus (strain NBRC 3283 / LMG 1513 / CCTM 1153): 20 reactions and 33 genes.
The model assigns no subsystems; reactions are grouped by the KEGG pathway of their KEGG reaction, so a group may be only a fragment of its pathway. Arrows are two-way because the pipeline did not curate directions.

- D-fructofuranose 1,6-bisphosphate(4-) <-> D-glyceraldehyde 3-phosphate + glycerone phosphate in the intracellular. D-fructose-1,6-bisphosphate D-glyceraldehyde-3-phosphate-lyase (glycerone-phosphate-forming) (EC 4.1.2.13), encoded by APA01_02600 or MetaCyc_GI0T_260_MONOMER.
- H(+) + NADH(2-) + 3-phosphonato-D-glyceroyl phosphate(4-) <-> D-glyceraldehyde 3-phosphate + NAD(+) + phosphate in the intracellular. D-glyceraldehyde-3-phosphate:NAD+ oxidoreductase (phosphorylating) (EC 1.2.1.12, 1.2.1.13, 1.2.1.59), encoded by APA01_00380 or MetaCyc_GI0T_38_MONOMER.
- glycerone phosphate <-> D-glyceraldehyde 3-phosphate in the intracellular. D-glyceraldehyde-3-phosphate aldose-ketose-isomerase (EC 5.3.1.1), encoded by APA01_12250 or MetaCyc_GI0T_1227_MONOMER.
- sedoheptulose 7-phosphate(2-) + D-glyceraldehyde 3-phosphate <-> D-xylulose 5-phosphate(2-) + D-ribose 5-phosphate in the intracellular. Sedoheptulose-7-phosphate:D-glyceraldehyde-3-phosphate glycolaldehyde transferase (EC 2.2.1.1), encoded by APA01_00390 or APA01_23110 or MetaCyc_GI0T_39_MONOMER or MetaCyc_GI0T_2315_MONOMER.
- D-ribulose 5-phosphate(2-) <-> D-ribose 5-phosphate in the intracellular. D-ribose-5-phosphate aldose-ketose-isomerase (EC 5.3.1.20, 5.3.1.6), encoded by APA01_23160 or MetaCyc_GI0T_2320_MONOMER.
- D-xylulose 5-phosphate(2-) <-> D-ribulose 5-phosphate(2-) in the intracellular. D-Ribulose-5-phosphate 3-epimerase (EC 5.1.3.1), encoded by APA01_08750 or MetaCyc_GI0T_875_MONOMER.
- D-xylulose 5-phosphate(2-) + D-erythrose 4-phosphate(2-) <-> D-glyceraldehyde 3-phosphate + beta-D-fructofuranose 6-phosphate(2-) in the intracellular. D-Fructose 6-phosphate:D-glyceraldehyde-3-phosphate glycolaldehyde transferase (EC 2.2.1.1), encoded by APA01_00390 or APA01_23110 or MetaCyc_GI0T_39_MONOMER or MetaCyc_GI0T_2315_MONOMER.
- H(+) + 3-phosphonato-D-glyceroyl phosphate(4-) + NADPH <-> NADP(+) + D-glyceraldehyde 3-phosphate + phosphate in the intracellular. D-glyceraldehyde-3-phosphate:NADP+ oxidoreductase (phosphorylating) (EC 1.2.1.13, 1.2.1.59), encoded by APA01_00380 or MetaCyc_GI0T_38_MONOMER.
- CO(2) + pyruvate + NADPH <-> NADP(+) + (S)-malate in the intracellular. (S)-Malate:NADP+ oxidoreductase(oxaloacetate-decarboxylating) (EC 1.1.1.38, 1.1.1.39, 1.1.1.40, 4.1.1.3), encoded by APA01_01110 or MetaCyc_GI0T_111_MONOMER.
- NAD(+) + (S)-malate <-> NADH(2-) + CO(2) + pyruvate in the intracellular. (S)-malate:NAD+ oxidoreductase (decarboxylating) (EC 1.1.1.38, 1.1.1.39, 1.1.1.40, 4.1.1.3), encoded by APA01_01110 or MetaCyc_GI0T_1756_MONOMER or MetaCyc_GI0T_111_MONOMER.
- H(+) + oxaloacetate + phosphate <-> CO(2) + H2O + phosphoenolpyruvate in the intracellular. phosphate:oxaloacetate carboxy-lyase (adding phosphate;phosphoenolpyruvate-forming) (EC 4.1.1.31), encoded by APA01_16650.
- CO(2) + ADP + phosphoenolpyruvate <-> ATP + oxaloacetate in the intracellular. ATP:oxaloacetate carboxy-lyase (transphosphorylating;phosphoenolpyruvate-forming) (EC 4.1.1.49), encoded by APA01_16650 or MetaCyc_GI0T_1667_MONOMER.
- oxaloacetate + L-glutamate <-> 2-oxoglutarate + L-aspartate(1-) in the intracellular. L-Aspartate:2-oxoglutarate aminotransferase (EC 2.6.1.1), encoded by APA01_19530 or APA01_19540 or APA01_20750 or MetaCyc_GI0T_443_MONOMER or MetaCyc_GI0T_1551_MONOMER or MetaCyc_GI0T_1955_MONOMER or MetaCyc_GI0T_1956_MONOMER or MetaCyc_GI0T_2077_MONOMER.
- pyruvate + L-glutamate <-> 2-oxoglutarate + L-alanine zwitterion in the intracellular. L-Alanine:2-oxoglutarate aminotransferase (EC 2.6.1.2), encoded by APA01_19530 or APA01_19540 or APA01_20750.
- H(+) + oxaloacetate + NADPH <-> NADP(+) + (S)-malate in the intracellular. (S)-malate:NADP+ oxidoreductase (EC 1.1.1.299, 1.1.1.82), encoded by MetaCyc_GI0T_111_MONOMER.
- H(+) + NADH(2-) + oxaloacetate <-> NAD(+) + (S)-malate in the intracellular. (S)-malate:NAD+ oxidoreductase (EC 1.1.1.299, 1.1.1.37, 1.1.1.38), no gene assigned.
- pyruvate + ATP + phosphate <-> H(+) + diphosphate(3-) + AMP + phosphoenolpyruvate in the intracellular. ATP:pyruvate,phosphate phosphotransferase (EC 2.7.9.1), encoded by APA01_19100 or MetaCyc_GI0T_1912_MONOMER.
- H2O + D-fructofuranose 1,6-bisphosphate(4-) <-> beta-D-fructofuranose 6-phosphate(2-) + phosphate in the intracellular. D-Fructose-1,6-bisphosphate 1-phosphohydrolase (EC 3.1.3.11), encoded by APA01_21350 or MetaCyc_GI0T_2137_MONOMER.
- D-erythrose 4-phosphate(2-) + glycerone phosphate <-> sedoheptulose 1,7-bisphosphate(4-) in the intracellular. Sedoheptulose 1,7-bisphosphate D-glyceraldehyde-3-phosphate-lyase (EC 4.1.2.-, 4.1.2.13), encoded by APA01_02600.
- 3-phosphonato-D-glyceroyl phosphate(4-) + ADP <-> 3-phospho-D-glycerate + ATP in the intracellular. ATP:3-phospho-D-glycerate 1-phosphotransferase (EC 2.7.2.3), encoded by APA01_00370 or MetaCyc_GI0T_37_MONOMER.

Subsystem: Carbon fixation in photosynthetic organisms